One subsystem of AGORA 1.03 Corynebacterium kroppenstedtii DSM 44385, a genome-scale metabolic model of Corynebacterium kroppenstedtii DSM 44385: 4 reactions and 2 genes.

1. Myo-inositol-1-phosphate isomerase
   1D-myo-inositol 1-phosphate(2-) <-> D-Glucose 6-phosphate  (cytosol)
   Genes: g.2752.peg.807

2. Myo-Inositol 1-Phosphatase, EC 3.1.3.25
   Water + 1D-myo-inositol 1-phosphate(2-) -> myo-inositol + hydrogenphosphate  (cytosol)
   Genes: g.2752.peg.556

3. Myo-Inositol 3-Phosphatase, EC 3.1.3.25
   Water + 1D-myo-inositol 3-phosphate(2-) -> myo-inositol + hydrogenphosphate  (cytosol)
   Genes: g.2752.peg.556

4. Myo-Inositol 4-Phosphatase, EC 3.1.3.25
   Water + 1D-myo-inositol 4-phosphate(2-) -> myo-inositol + hydrogenphosphate  (cytosol)
   Genes: g.2752.peg.556

Subsystem: Inositol phosphate metabolism